B_animalis_subsp_lactis_BL_04 (behzadk/ParaGEM), a genome-scale metabolic model of an organism or community that the file does not name: subsystems with one or two reactions
The model file names no subsystems; reactions are grouped by the subsystem or pathway that their identifiers have in BiGG, VMH, KEGG or MetaCyc, so a group may be only a fragment of its pathway.

Aminosugars metabolism
- N-Acetyl-D-glucosamine 6-phosphate <=> N-Acetyl-D-glucosamine 1-phosphate in the cytosol. Phosphoacetylglucosamine mutase (EC 5.4.2.3), encoded by ACS46675_1.

Nucleotide Metabolism
- AMP + Inorganic triphosphate <=> ADP + Diphosphate in the cytosol. Adenylate kinase (Inorganic triphosphate) (EC 2.7.4.3), encoded by ACS45786_1.
- ATP + Ammonium + UTP => ADP + CTP + 2 H+ + Phosphate in the cytosol. CTP synthase  NH3 (EC 6.3.4.2), encoded by ACS46283_1.

Nucleotides
- DAMP + DATP <=> 2 DADP in the cytosol. Adenylate kinase (d form), encoded by ACS45786_1.
- CMP + CTP <=> 2 CDP in the cytosol. Adenylate kinase, no gene assigned.

Coenzymes and prosthetic groups
- 5-amino-1-(5-phospho-D-ribosyl)imidazole + H2O => 4-Amino-5-hydroxymethyl-2-methylpyrimidine + Glycolaldehyde + 0.5 O2 + Phosphate in the cytosol. 4 amino 5 hydroxymethyl 2 methylpyrimidine synthetase, no gene assigned.

Purine metabolism (De novo)
- 5-amino-1-(5-phospho-D-ribosyl)imidazole + ATP + CO2 + H2O => 5-amino-1-(5-phospho-D-ribosyl)imidazole-4-carboxylate + ADP + 2 H+ + Phosphate in the cytosol. Phosphoribosylaminoimidazole carboxylase  ATP dependent, encoded by ACS45963_1 and ACS45964_1.

Glycerolipid metabolism
- D-Glyceraldehyde + H+ + NADPH => Glycerol + NADP+ in the cytosol. Alcohol dehydrogenase  glycerol  NADP (EC 1.1.1.72), encoded by ACS45512_1 or ACS45717_1.

Redox Metabolism
- Formaldehyde + H2O + NAD+ => Formate + 2 H+ + NADH in the cytosol. Aldehyde dehydrogenase  formaldehyde  NAD (EC 1.2.1.46), encoded by ACS45519_1.

Methylglyoxal Metabolism
- Dihydroxyacetone phosphate => Methylglyoxal + Phosphate in the cytosol. Methylglyoxal synthase (EC 4.2.3.3), encoded by ACS45805_1 (can also be spontaneous).
- H+ + Methylglyoxal + NADPH => Acetol + NADP+ in the cytosol. Aldose reductase (methylglyoxal) (EC 1.1.1.-), encoded by ACS45444_1 or ACS45465_1 or ACS45674_1 or ACS46060_1.

ARG transport
- Ornithine [cytosol] + L-Arginine [extracellular space] <=> L-Arginine [cytosol] + Ornithine [extracellular space]. Arginine/ornithine antiporter, encoded by ACS46633_1.

Starch and sucrose metabolism
- H2O + Cellobiose => 2 D-Glucose in the cytosol. Beta-glucosidase (EC 3.2.1.74), encoded by ACS45445_1 or ACS46892_1.
- H2O + Maltose => 2 D-Glucose in the cytosol. Alpha glucosidase (EC 3.2.1.20), encoded by ACS46914_1 or ACS46928_1.

Aromatic Compound degradation
- CoA + 4 H+ + O-Succinylbenzoyl-CoA <=> Succinyl-CoA + Benzoyl-CoA in the cytosol. Benzoylsuccinyl-CoA thiolase, no gene assigned.
- 4 H+ + Succinyl-CoA + Benzoate <=> Succinate + Benzoyl-CoA in the cytosol. Succinyl:benzoate CoA transferase, no gene assigned.

Cellulose Metabolism
- Phosphate + Cellobiose <=> D-Glucose 1-phosphate + D-Glucose in the cytosol. Cellobiose phosphorylase (EC 2.4.1.20), encoded by ACS46770_1.

Transport, ABC system
- ATP [cytosol] + H2O [cytosol] + Choline sulfate [periplasm] => ADP [cytosol] + H+ [cytosol] + Phosphate [cytosol] + Choline sulfate [cytosol]. Choline sulfate ABC transporter, no gene assigned.

Alternate Carbon and Nitrogen source, Amines and Polyamines Metabolism
- H2O + Choline sulfate => Choline + H+ + Sulfate in the cytosol. CHOLINE-SULFATASE-RXN (EC 3.1.6.6), no gene assigned.

UTP/CTP de novo Synthesis
- (S)-Dihydroorotate + Menaquinone 6 <=> Orotate + Menaquinol 6 in the cytosol. DHORD3 (EC 1.3.3.1), encoded by ACS46704_1.

Fatty Acid Degradation
- ATP + CoA + Tetradecanoate (n-C14:0) => AMP + Diphosphate + Tetradecanoyl-CoA (n-C14:0CoA) in the cytosol. Fatty acid  CoA ligase  tetradecanoate, no gene assigned.
- ATP + CoA + Octadecanoate (n-C18:0) => AMP + Diphosphate + Stearyl CoA n C180CoA in the cytosol. Fatty acid  CoA ligase  octadecanoate (EC 6.2.1.3), no gene assigned.

Fatty acid activation
- ATP + CoA + Hexadecanoate (n-C16:0) => AMP + Palmitoyl-CoA (n-C16:0CoA) + Diphosphate in the cytosol. Fatty acid  CoA ligase  hexadecanoate (EC 6.2.1.3), encoded by ACS46139_1 or ACS46755_1.
- ATP + CoA + Octanoate (n-C8:0) => AMP + Octanoyl-CoA (n-C8:0CoA) + Diphosphate in the cytosol. Fatty-acid--CoA ligase (octanoate) (EC 6.2.1.3), no gene assigned.

Respiratory chain
- FADH2 + Menaquinone 6 => FAD + Menaquinol 6 in the cytosol. FADOX, no gene assigned.

Phosphate and sulfur
- Methanesulfonate + O2 + Flavin mononucleotide reduced => Formaldehyde + FMN + H+ + H2O + Sulfite in the cytosol. FmnRD dependent monooxygenase  methanesulfonate, no gene assigned.

Energy Metabolism
- 2 Fe3+ [extracellular space] + Ubiquinol [cytosol] => 2 Fe2+ [extracellular space] + 2 H+ [extracellular space] + Ubiquinone [cytosol]. Quinon:iron(III) oxidoreductase, no gene assigned.
- FADH2 + Ubiquinone => FAD + Ubiquinol in the cytosol. Succinate dehydrogenase cytochrome b, encoded by ACS46705_1.

Membrane bioenergetics
- FMN + H+ + NADPH => NADP+ + Flavin mononucleotide reduced in the cytosol. FMN reductase  NADPH dependent, encoded by ACS46917_1.

Teichoic acid biosynthesis
- CTP + Glycerol 3-phosphate + H+ => Diphosphate + CDPglycerol in the cytosol. Glycerol-3-phosphate cytidylyltransferase (EC 2.7.7.39), no gene assigned.

Glucan Metabolism
- 3 H2O + Beta-1,3/1,4-glucan (Barley, n=4, Glc beta1->3,4 Glc) => 4 D-Glucose in the cytosol. Glucan hydrolysis by beta-1,4- and beta-1,3 glucosidase, encoded by ACS45445_1 or ACS46892_1.
- 5 H2O + Beta-1,3/1,4-glucan (Barley, n=6, Glc beta1->3,4 Glc) => 6 D-Glucose in the cytosol. Glucan hydrolysis by beta-1,4- and beta-1,3 glucosidase, encoded by ACS45445_1 or ACS46892_1.

Putative Transporters
- 4-Aminobutanoate [cytosol] + L-Glutamate [extracellular space] <=> L-Glutamate [cytosol] + 4-Aminobutanoate [extracellular space]. 4-aminobutyrate/glutamate antiport, encoded by ACS45822_1.

Glutamate metabolism
- L-Glutamate + H2O + NADP+ <=> 2-Oxoglutarate + H+ + NADPH + Ammonium in the cytosol. Glutamate dehydrogenase (NADP) (EC 1.4.1.4), encoded by ACS45408_1.
- 2-Oxoglutarate + L-Glutamine + H+ + NADPH => 2 L-Glutamate + NADP+ in the cytosol. Glutamate synthase (NADPH) (EC 1.4.1.13), encoded by ACS46253_1 and ACS46254_1.

Glyoxylate Metabolism
- ATP + (R)-Glycerate => 3-Phospho-D-glycerate + ADP + H+ in the cytosol. Glycerate kinase (EC 2.7.1.31), no gene assigned.

Purine metabolism
- Guanosine + H2O => Guanine + D-Ribose in the cytosol. Gnnuc (EC 3.2.2.8), encoded by ACS46600_1.

Nitrogen metabolism
- CO2 + H2O <=> Carbonic acid in the cytosol. Carboxylic acid dissociation, encoded by ACS45454_1.
- 3 Ubiquinol-8 [cytosol] + 2 H+ [periplasm] + Nitrite [periplasm] => 3 Ubiquinone-8 [cytosol] + 2 H2O [periplasm] + Ammonium [periplasm]. Nitrite Reductase (Ubiquinole-8, periplasm), no gene assigned.

Tyrosine metabolism
- 2-Hydroxyhepta-2-4-dienedioate <=> 2-Oxohept-3-ene-1,7-dioate in the cytosol. 2-hydroxyhepta-2,4-diene-1,7-dioate isomerase, encoded by ACS46829_1.

Glycine, serine, alanine, and threonine metabolism
- L-Homoserine + NAD+ <=> L-Aspartate 4-semialdehyde + H+ + NADH in the cytosol. HSDx (EC 1.1.1.3), encoded by ACS46764_1.
- L-Threonine => Acetaldehyde + Glycine in the cytosol. Threonine aldolase (EC 4.1.2.5), encoded by ACS45988_1.

Laminarine Metabolism
- H2O + Laminaribiose => 2 D-Glucose in the cytosol. Laminaribiase, encoded by ACS45445_1 or ACS46892_1.

Inositol phosphate metabolism
- D-Glucose 6-phosphate => 1D-myo-Inositol 1-phosphate in the cytosol. Myo Inositol 1 phosphate synthase (EC 5.5.1.4), encoded by ACS45612_1.

Nicotinate and nicotinamide metabolism
- H+ + Nicotinate + 5-Phospho-alpha-D-ribose 1-diphosphate => Nicotinate D-ribonucleotide + Diphosphate in the cytosol. NAPRTase (EC 2.4.2.11), encoded by ACS45675_1.

Biomass and maintenance functions
- ATP + H2O => ADP + H+ + Phosphate in the cytosol. Nucleoside-triphosphatase (ATP) (EC 3.6.4.9), encoded by ACS46010_1 or ACS46898_1.
- ATP + H2O => ADP + H+ + Phosphate in the cytosol. ATP maintenance requirement (EC 3.6.1.15, 3.6.1.3, 3.6.1.5), spontaneous (no gene).

Valine, leucine and isoleucine degradation
- (S)-3-Methyl-2-oxopentanoate + CoA + NAD+ => CO2 + NADH + 2-Methylbutanoyl-CoA in the cytosol. 2-oxoisovalerate dehydrogenase (acylating; 3-methyl-2-oxopentanoate) (EC 1.2.1.25), no gene assigned.

Amino Acid Metabolism
- Glyceraldehyde 3-phosphate + L-Glutamine + Alpha-D-Ribose 5-phosphate => L-Glutamate + H+ + 3 H2O + Phosphate + Pyridoxal 5'-phosphate in the cytosol. Pyridoxal-5-phosphate synthase, encoded by ACS46746_1 and ACS46747_1.
- N2-Acetyl-L-ornithine + L-Glutamate <=> N-Acetyl-L-glutamate + Ornithine in the cytosol. Ornithine transacetylase (EC 2.3.1.35), encoded by ACS46093_1 or ACS46442_1.

TCA cycle
- ATP + Bicarbonate + Pyruvate => ADP + H+ + Oxaloacetate + Phosphate in the cytosol. Pyruvate carboxylase (EC 6.4.1.1), encoded by ACS46448_1.
- NAD+ + Dihydrolipoamide => H+ + NADH + Lipoamide in the cytosol. Pyruvate dehydrogenase (dihydrolipoamide dehydrogenase) reversible (EC 1.8.1.4), encoded by ACS46073_1.

Gluconeogenesis
- H+ + Pyruvate + Lipoamide => CO2 + S-Acetyldihydrolipoamide in the cytosol. Pyruvate dehydrogenase (lipoamide) (EC 1.2.4.1), no gene assigned.
- CoA + S-Acetyldihydrolipoamide <=> Acetyl-CoA + Dihydrolipoamide in the cytosol. Pyruvate dehydrogenase (dihydrolipoamide) reversible (EC 2.3.1.12), no gene assigned.

Respiration
- ATP + Diphosphate => ADP + Inorganic triphosphate in the cytosol. Polyphosphate kinase, encoded by ACS45596_1 or ACS46047_1.
- ATP + Phosphate => ADP + Diphosphate in the cytosol. Polyphosphate kinase, encoded by ACS46047_1.

CoA Biosynthesis
- D-4'-Phosphopantothenate + ATP + L-Cysteine => N-((R)-4-Phosphopantothenoyl)-L-cysteine + AMP + H+ + Diphosphate in the cytosol. 4'-Phosphopantothenate:L-cysteine ligase (EC 6.3.2.5), no gene assigned.

Nucleotides and nucleic acids
- ATP + 2-(Formamido)-N1-(5-phospho-D-ribosyl)acetamidine => ADP + 5-amino-1-(5-phospho-D-ribosyl)imidazole + H+ + Phosphate in the cytosol. Phosphoribosylaminoimidazole synthetase (EC 6.3.3.1), encoded by ACS45969_1.

Starch metabolism
- 399 H2O + Pullulan (n=1200 repeat units, alpha-1,4 and alph-1,6 bounds) => 400 Maltotriose in the extracellular space. Pullulane hydrolysis by alpha-1,6 pullulanase and ?, encoded by ACS46903_1.

Raffinose Metabolism
- H2O + Raffinose => D-Fructose + Melibiose in the cytosol. Raffinose hydrolyzing enzyme (EC 3.2.1.26), encoded by ACS46597_1.

Alternate Carbon source
- H2O + Raffinose => D-Fructose + Melibiose in the periplasm. Raffinose hydrolase (EC 3.2.1.26), encoded by ACS46597_1.

Alanine, aspartate and glutamate metabolism
- Pyruvate + L-Serine <=> L-Alanine + Hydroxypyruvate in the cytosol. Serine-pyruvate aminotransferase (EC 2.6.1.51), no gene assigned.

FUM transport
- Succinate [cytosol] + Fumarate [extracellular space] <=> Fumarate [cytosol] + Succinate [extracellular space]. Succinate:fumarate antiporter, no gene assigned.

Cofactor and Prosthetic Group Metabolism
- Hydrogen peroxide + Reduced thioredoxin => 2 H2O + Oxidized thioredoxin in the cytosol. Hydrogen peroxide reductase (thioredoxin) (EC 1.11.1.16), encoded by (ACS46227_1 and ACS46718_1) or (ACS46251_1 and ACS46718_1).

Thiamine metabolism
- H2O + Thiamin => 4-Amino-5-hydroxymethyl-2-methylpyrimidine + 4-Methyl-5-(2-hydroxyethyl)-thiazole + H+ in the cytosol. Thiaminase (EC 3.5.99.2), encoded by ACS46058_1.

Tryptophan metabolism
- 2-Oxoglutarate + L-Tryptophan <=> L-Glutamate + Indolepyruvate in the cytosol. Tryptophan transaminase (EC 2.6.1.27), encoded by ACS46207_1 or ACS46500_1.